Pathway: Metabolic pathways - Candidatus Hamiltonella defensa (Acyrthosiphon pisum) (part 4 of 4)
KEGG pathway hde01100
Organism: Candidatus Hamiltonella defensa (Acyrthosiphon pisum) (Prokaryotes > Bacteria > Enterobacteria > Williamhamiltonella)
Derived from the reference map by orthology, which does not show that the pathway is active here.

[Further reactions]
* GTP <=> Guanosine 3'-diphosphate 5'-triphosphate. ATP + GTP <=> AMP + Guanosine 3'-diphosphate 5'-triphosphate (R00429, EC 2.7.6.5). Catalysed by GTP pyrophosphokinase: relA (HDEF_0393); GTP diphosphokinase / guanosine-3',5'-bis(diphosphate) 3'-diphosphatase: spoT (HDEF_0626).
* Guanosine 3',5'-bis(diphosphate) <=> GDP. Guanosine 3',5'-bis(diphosphate) + H2O <=> GDP + Diphosphate (R00336, EC 3.1.7.2). Catalysed by GTP diphosphokinase / guanosine-3',5'-bis(diphosphate) 3'-diphosphatase: spoT.
* GDP <=> GTP. GTP + Pyruvate <=> GDP + Phosphoenolpyruvate (R00430, EC 2.7.1.40). Catalysed by pyruvate kinase: pykF.
* dGTP <=> dGMP. dGTP + H2O <=> dGMP + Diphosphate (R01855, EC 3.6.1.-). Catalysed by XTP/dITP diphosphohydrolase: rdgB (HDEF_1922).
* dGTP <=> Deoxyguanosine. dGTP + H2O <=> Deoxyguanosine + Triphosphate (R01856, EC 3.1.5.1). Catalysed by dGTPase: dgt (HDEF_1489).
* Deoxyguanosine <=> dGMP. dGMP + H2O <=> Deoxyguanosine + Orthophosphate (R01968, EC 3.1.3.89). Catalysed by 5'-deoxynucleotidase: HDEF_1196.
* Dihydrofolate <=> Folate. Dihydrofolate + NAD+ <=> Folate + NADH + H+ (R02235, EC 1.5.1.3). Catalysed by dihydrofolate reductase: folA.
* Folate <=> Tetrahydrofolate. Tetrahydrofolate + 2 NAD+ <=> Folate + 2 NADH + 2 H+ (R00937, EC 1.5.1.3). Catalysed by dihydrofolate reductase: folA.
* Tetrahydrofolate <=> 10-Formyltetrahydrofolate. 10-Formyltetrahydrofolate + H2O <=> Formate + Tetrahydrofolate (R00944, EC 3.5.1.10). Catalysed by formyltetrahydrofolate deformylase: purU (HDEF_2061).
* Folinic acid <=> 5,10-Methenyltetrahydrofolate. ATP + Folinic acid + H+ <=> ADP + Orthophosphate + 5,10-Methenyltetrahydrofolate (R02301, EC 6.3.3.2). Catalysed by 5-formyltetrahydrofolate cyclo-ligase: HDEF_2075.
* Tetrahydrofolate <=> 10-Formyltetrahydrofolate. L-Methionyl-tRNA + 10-Formyltetrahydrofolate <=> Tetrahydrofolate + N-Formylmethionyl-tRNA (R03940, EC 2.1.2.9). Catalysed by methionyl-tRNA formyltransferase: fmt (HDEF_1721).
* Tetrahydrofolate <=> 5,10-Methenyltetrahydrofolate. 5'-Phosphoribosylglycinamide + 5,10-Methenyltetrahydrofolate + H2O <=> 5'-Phosphoribosyl-N-formylglycinamide + Tetrahydrofolate (R04326, EC 2.1.2.2). Catalysed by phosphoribosylglycinamide formyltransferase 1: purN.
* Folate <=> Tetrahydrofolate. Tetrahydrofolate + 2 NADP+ <=> Folate + 2 NADPH + 2 H+ (R00940, EC 1.5.1.3). Catalysed by dihydrofolate reductase: folA.
* Dihydrofolate <=> Folate. Dihydrofolate + NADP+ <=> Folate + NADPH + H+ (R02236, EC 1.5.1.3). Catalysed by dihydrofolate reductase: folA.
* P1,P4-Bis(5'-adenosyl)tetraphosphate <=> ADP. P1,P4-Bis(5'-adenosyl)tetraphosphate + H2O <=> 2 ADP (R00125, EC 3.6.1.41). Catalysed by bis(5'-nucleosyl)-tetraphosphatase (symmetrical): apaH (HDEF_0774).
* AMP <=> Adenine. AMP + H2O <=> Adenine + D-Ribose 5-phosphate (R00182, EC 3.2.2.4). Catalysed by pyrimidine/purine-5'-nucleotide nucleosidase: HDEF_0153.
* AMP <=> Adenine. AMP + Diphosphate <=> Adenine + 5-Phospho-alpha-D-ribose 1-diphosphate (R00190, EC 2.4.2.7). Catalysed by adenine phosphoribosyltransferase: apt (HDEF_2086).
* dATP <=> dADP. dATP + Pyruvate <=> dADP + Phosphoenolpyruvate (R01138, EC 2.7.1.40). Catalysed by pyruvate kinase: pykF.
* dADP <=> dAMP. ATP + dAMP <=> ADP + dADP (R01547, EC 2.7.4.3). Catalysed by adenylate kinase: adk.
* dAMP <=> Deoxyadenosine. dAMP + H2O <=> Deoxyadenosine + Orthophosphate (R02088, EC 3.1.3.89). Catalysed by 5'-deoxynucleotidase: HDEF_1196.
* 1-(5'-Phosphoribosyl)-5-amino-4-imidazolecarboxamide <=> 5-Amino-4-imidazolecarboxyamide. 1-(5'-Phosphoribosyl)-5-amino-4-imidazolecarboxamide + Diphosphate <=> 5-Amino-4-imidazolecarboxyamide + 5-Phospho-alpha-D-ribose 1-diphosphate (R04378, EC 2.4.2.7). Catalysed by adenine phosphoribosyltransferase: apt.
* Dimethylallyl diphosphate <=> tRNA containing 6-isopentenyladenosine. Dimethylallyl diphosphate + tRNA adenine <=> Diphosphate + tRNA containing 6-isopentenyladenosine (R01122, EC 2.5.1.75). Catalysed by tRNA dimethylallyltransferase: miaA (HDEF_0493).
* 3-Methyl-2-oxobutanoic acid <=> L-Valine. L-Valine + Pyruvate <=> 3-Methyl-2-oxobutanoic acid + L-Alanine (R01215, EC 2.6.1.66). Catalysed by alanine-synthesizing transaminase: aspC_2.
* D-Fructose 1-phosphate <=> Glycerone phosphate. D-Fructose 1-phosphate <=> Glycerone phosphate + D-Glyceraldehyde (R02568, EC 4.1.2.13). Catalysed by fructose-bisphosphate aldolase, class II: fbaA.
* D-Fructose 1-phosphate <=> D-Fructose 1,6-bisphosphate. ATP + D-Fructose 1-phosphate <=> ADP + D-Fructose 1,6-bisphosphate (R13203, EC 2.7.1.56). Catalysed by 1-phosphofructokinase: fruK (HDEF_1821).
* D-Mannose <=> D-Mannose 6-phosphate. Protein N(pi)-phospho-L-histidine + D-Mannose <=> Protein histidine + D-Mannose 6-phosphate (R02630, EC 2.7.1.191). Catalysed by mannose PTS system EIIAB component: manX (HDEF_0159); mannose PTS system EIIC component: manY (HDEF_0158); mannose PTS system EIID component: manZ (HDEF_0157).
* D-Fructose <=> D-Fructose 1-phosphate. Protein N(pi)-phospho-L-histidine + D-Fructose <=> Protein histidine + D-Fructose 1-phosphate (R03232, EC 2.7.1.202). Catalysed by fructose PTS system EIIBC or EIIC component: fruA (HDEF_1822).
* alpha-D-Glucose 6-phosphate <=> alpha-D-Glucose. Protein N(pi)-phospho-L-histidine + D-Glucose <=> Protein histidine + alpha-D-Glucose 6-phosphate (R02738, EC 2.7.1.199). Catalysed by sugar PTS system EIIA component: crr (HDEF_0322); glucose PTS system EIICB or EIICBA component: ptsG (HDEF_0454).
* CMP <=> Cytosine. CMP + H2O <=> Cytosine + D-Ribose 5-phosphate (R00510, EC 3.2.2.10). Catalysed by pyrimidine/purine-5'-nucleotide nucleosidase: HDEF_0153.
* CDP <=> CMP. ATP + CMP <=> ADP + CDP (R00512, EC 2.7.4.25). Catalysed by CMP/dCMP kinase: cmk (HDEF_0695).
* dCTP <=> dUTP. dCTP + H2O <=> dUTP + Ammonia (R02325, EC 3.5.4.13). Catalysed by dCTP deaminase: dcd (HDEF_0043).
* dUDP <=> dUMP. ATP + dUMP <=> ADP + dUDP (R02098, EC 2.7.4.9). Catalysed by dTMP kinase: tmk.
* L-Serine <=> L-Cysteine. L-Serine + Hydrogen sulfide <=> L-Cysteine + H2O (R00891, EC 4.2.1.22). Catalysed by cystathionine beta-synthase: cysK.
* L-Serine <=> 5,10-Methylenetetrahydromethanopterin. L-Serine + 5,6,7,8-Tetrahydromethanopterin <=> 5,10-Methylenetetrahydromethanopterin + Glycine + H2O (R09099, EC 2.1.2.1). Catalysed by glycine hydroxymethyltransferase: glyA.
* Uroporphyrinogen I <=> Coproporphyrinogen I. Uroporphyrinogen I <=> Coproporphyrinogen I + 4 CO2 (R04972, EC 4.1.1.37). Catalysed by uroporphyrinogen decarboxylase: hemE.
* Heme <=> Heme O. Heme + H2O + trans,trans-Farnesyl diphosphate <=> Heme O + Diphosphate (R07411, EC 2.5.1.141). Catalysed by heme o synthase: cyoE (HDEF_0066).
* Hydroxyproline <=> L-1-Pyrroline-3-hydroxy-5-carboxylate. Hydroxyproline + NAD+ <=> L-1-Pyrroline-3-hydroxy-5-carboxylate + NADH + H+ (R03291, EC 1.5.1.2). Catalysed by pyrroline-5-carboxylate reductase: proC.
* Hydroxyproline <=> L-1-Pyrroline-3-hydroxy-5-carboxylate. Hydroxyproline + NADP+ <=> L-1-Pyrroline-3-hydroxy-5-carboxylate + NADPH + H+ (R03293, EC 1.5.1.2). Catalysed by pyrroline-5-carboxylate reductase: proC.
* UMP <=> Uracil. UMP + H2O <=> Uracil + D-Ribose 5-phosphate (R12955, EC 3.2.2.10). Catalysed by pyrimidine/purine-5'-nucleotide nucleosidase: HDEF_0153.
* Riboflavin <=> FMN. FMN + H2O <=> Riboflavin + Orthophosphate (R00548, EC 3.1.3.2). Catalysed by 4-phytase / acid phosphatase: appA (HDEF_2244).
* Thiamin diphosphate <=> Thiamin monophosphate. Thiamin diphosphate + H2O <=> Thiamin monophosphate + Orthophosphate (R00615, EC 3.6.1.-). Catalysed by ribosome biogenesis GTPase / thiamine phosphate phosphatase: HDEF_0477.
* Thiamin diphosphate <=> Thiamin triphosphate. Thiamin diphosphate + ADP <=> Thiamin triphosphate + AMP (R11319, EC 2.7.4.3). Catalysed by adenylate kinase: adk.
* Inositol 1-phosphate <=> myo-Inositol. Inositol 1-phosphate + H2O <=> myo-Inositol + Orthophosphate (R01185, EC 3.1.3.25). Catalysed by myo-inositol-1(or 4)-monophosphatase: suhB.
* 2-Polyprenyl-6-methoxyphenol <=> 2-Polyprenyl-6-methoxy-1,4-benzoquinone. 2-Polyprenyl-6-methoxyphenol + Oxygen <=> 2-Polyprenyl-6-methoxy-1,4-benzoquinone + H2O (R08773, EC 1.14.13.-). Catalysed by 2-octaprenyl-6-methoxyphenol hydroxylase: ubiH.
* 2-Polyprenyl-6-methoxy-1,4-benzoquinone <=> 2-Polyprenyl-3-methyl-6-methoxy-1,4-benzoquinone. 2-Polyprenyl-6-methoxy-1,4-benzoquinone + S-Adenosyl-L-methionine <=> 2-Polyprenyl-3-methyl-6-methoxy-1,4-benzoquinone + S-Adenosyl-L-homocysteine (R08774). Catalysed by demethylmenaquinone methyltransferase / 2-methoxy-6-polyprenyl-1,4-benzoquinol methylase: ubiE.
* 2-Polyprenyl-3-methyl-6-methoxy-1,4-benzoquinone <=> 2-Polyprenyl-3-methyl-5-hydroxy-6-methoxy-1,4-benzoquinone. 2-Polyprenyl-3-methyl-6-methoxy-1,4-benzoquinone + Reduced acceptor + Oxygen <=> 2-Polyprenyl-3-methyl-5-hydroxy-6-methoxy-1,4-benzoquinone + Acceptor + H2O (R08775, EC 1.14.13.-). Catalysed by 3-demethoxyubiquinol 3-hydroxylase: ubiF.
* Links Ubiquinol and Ubiquinone. 2 Ubiquinol + Oxygen + 8 H+ <=> 2 Ubiquinone + 2 H2O + 8 H+ (R11335, EC 7.1.1.3). Catalysed by cytochrome o ubiquinol oxidase subunit II: cyoA_1 (HDEF_0070); cytochrome o ubiquinol oxidase subunit I: cyoB_1 (HDEF_0069), cyoB_2 (HDEF_1996).
* meso-2,6-Diaminoheptanedioate <=> UDP-N-acetylmuramoyl-L-alanyl-gamma-D-glutamyl-meso-2,6-diaminopimelate. ATP + UDP-N-acetylmuramoyl-L-alanyl-D-glutamate + meso-2,6-Diaminoheptanedioate <=> ADP + Orthophosphate + UDP-N-acetylmuramoyl-L-alanyl-gamma-D-glutamyl-meso-2,6-diaminopimelate (R02788, EC 6.3.2.13). Catalysed by UDP-N-acetylmuramoyl-L-alanyl-D-glutamate--2,6-diaminopimelate ligase: murE (HDEF_1788).
* UDP-N-acetylmuramoyl-L-alanyl-gamma-D-glutamyl-meso-2,6-diaminopimelate <=> UDP-N-acetylmuramoyl-L-alanyl-D-glutamyl-6-carboxy-L-lysyl-D-alanyl-D-alanine. ATP + UDP-N-acetylmuramoyl-L-alanyl-gamma-D-glutamyl-meso-2,6-diaminopimelate + D-Alanyl-D-alanine <=> ADP + Orthophosphate + UDP-N-acetylmuramoyl-L-alanyl-D-glutamyl-6-carboxy-L-lysyl-D-alanyl-D-alanine (R04617, EC 6.3.2.10). Catalysed by UDP-N-acetylmuramoyl-tripeptide--D-alanyl-D-alanine ligase: murF (HDEF_1787).
* UDP-N-acetylmuramoyl-L-alanyl-D-glutamyl-6-carboxy-L-lysyl-D-alanyl-D-alanine <=> Undecaprenyl-diphospho-N-acetylmuramoyl-L-alanyl-D-glutamyl-meso-2,6-diaminopimeloyl-D-alanyl-D-alanine. UDP-N-acetylmuramoyl-L-alanyl-D-glutamyl-6-carboxy-L-lysyl-D-alanyl-D-alanine + di-trans,poly-cis-Undecaprenyl phosphate <=> UMP + Undecaprenyl-diphospho-N-acetylmuramoyl-L-alanyl-D-glutamyl-meso-2,6-diaminopimeloyl-D-alanyl-D-alanine (R05630, EC 2.7.8.13). Catalysed by phospho-N-acetylmuramoyl-pentapeptide-transferase: mraY (HDEF_1786).
* Undecaprenyl-diphospho-N-acetylmuramoyl-L-alanyl-D-glutamyl-meso-2,6-diaminopimeloyl-D-alanyl-D-alanine <=> Undecaprenyl-diphospho-N-acetylmuramoyl-(N-acetylglucosamine)-L-alanyl-D-glutamyl-meso-2,6-diaminopimeloyl-D-alanyl-D-alanine. Undecaprenyl-diphospho-N-acetylmuramoyl-L-alanyl-D-glutamyl-meso-2,6-diaminopimeloyl-D-alanyl-D-alanine + UDP-N-acetyl-alpha-D-glucosamine <=> Undecaprenyl-diphospho-N-acetylmuramoyl-(N-acetylglucosamine)-L-alanyl-D-glutamyl-meso-2,6-diaminopimeloyl-D-alanyl-D-alanine + UDP (R05032, EC 2.4.1.227). Catalysed by UDP-N-acetylglucosamine--N-acetylmuramyl-(pentapeptide) pyrophosphoryl-undecaprenol N-acetylglucosamine transferase: murG (HDEF_1783).
* NAD+ <=> NADP+. ATP + NAD+ <=> ADP + NADP+ (R00104, EC 2.7.1.23). Catalysed by NAD+ kinase: nadK (HDEF_1755).
* NAD+ <=> NADP+. NADPH + NAD+ <=> NADP+ + NADH (R00112, EC 1.6.1.1). Catalysed by NAD(P) transhydrogenase: sthA (HDEF_0374).
* dGDP <=> dGTP. dGTP + Pyruvate <=> dGDP + Phosphoenolpyruvate (R01858, EC 2.7.1.40). Catalysed by pyruvate kinase: pykF.
* dGDP <=> dGMP. ATP + dGMP <=> ADP + dGDP (R02090, EC 2.7.4.8). Catalysed by guanylate kinase: gmk.
* dCDP <=> dCMP. ATP + dCMP <=> ADP + dCDP (R01665, EC 2.7.4.25). Catalysed by CMP/dCMP kinase: cmk.
* L-Alanine <=> D-Alanine (R00401, EC 5.1.1.1). Catalysed by alanine racemase: alr (HDEF_0679).
* Pyridoxal phosphate <=> Pyridoxamine phosphate. Pyridoxamine phosphate + H2O + Oxygen <=> Pyridoxal phosphate + Ammonia + Hydrogen peroxide (R00277, EC 1.4.3.5). Catalysed by pyridoxamine 5'-phosphate oxidase: pdxH.
* dTMP <=> Thymine. dTMP + H2O <=> Thymine + 2-Deoxy-D-ribose 1-phosphate (R12956, EC 3.2.2.10). Catalysed by pyrimidine/purine-5'-nucleotide nucleosidase: HDEF_0153.
* Thymidine <=> dTMP. dTMP + H2O <=> Thymidine + Orthophosphate (R01569, EC 3.1.3.89). Catalysed by 5'-deoxynucleotidase: HDEF_1196.
* 7,8-Diaminononanoate <=> 8-Amino-7-(carboxyamino)nonanoate. 7,8-Diaminononanoate + CO2 <=> 8-Amino-7-(carboxyamino)nonanoate (R12933, EC 6.3.3.3). Catalysed by dethiobiotin synthetase: bioD.
* Biotin <=> Biotinyl-5'-AMP. ATP + Biotin <=> Diphosphate + Biotinyl-5'-AMP (R01074, EC 6.3.4.15). Catalysed by BirA family transcriptional regulator, biotin operon repressor / biotin---[acetyl-CoA-carboxylase] ligase: birA (HDEF_1598).
* Biotinyl-5'-AMP <=> Holo-[carboxylase]. Biotinyl-5'-AMP + Apo-[carboxylase] <=> AMP + Holo-[carboxylase] (R05145, EC 6.3.4.15). Catalysed by BirA family transcriptional regulator, biotin operon repressor / biotin---[acetyl-CoA-carboxylase] ligase: birA.
* HCO3- <=> CO2. HCO3- + H+ <=> CO2 + H2O (R10092, EC 4.2.1.1). Catalysed by carbonic anhydrase: can (HDEF_1956).
* Tetrahydrobiopterin <=> 7,8-Dihydrobiopterin. Tetrahydrobiopterin + NADP+ <=> 7,8-Dihydrobiopterin + NADPH + H+ (R11765, EC 1.5.1.3). Catalysed by dihydrofolate reductase: folA.
* Reduced FMN <=> Prenylated FMNH2. Dimethylallyl phosphate + Reduced FMN <=> Prenylated FMNH2 + Orthophosphate (R11225, EC 2.5.1.129). Catalysed by flavin prenyltransferase: ubiX.
* Propanoate <=> Propanoyl phosphate. ATP + Propanoate <=> ADP + Propanoyl phosphate (R01353, EC 2.7.2.1). Catalysed by acetate kinase: ackA.
* D-Tagatose 6-phosphate <=> D-Tagatose 1,6-bisphosphate. D-Tagatose 6-phosphate + ATP <=> D-Tagatose 1,6-bisphosphate + ADP (R03236, EC 2.7.1.11). Catalysed by 6-phosphofructokinase 1: pfkA.
* D-Tagatose 6-phosphate <=> D-Tagatose 1,6-bisphosphate. CTP + D-Tagatose 6-phosphate <=> CDP + D-Tagatose 1,6-bisphosphate (R03237, EC 2.7.1.11). Catalysed by 6-phosphofructokinase 1: pfkA.
* D-Tagatose 6-phosphate <=> D-Tagatose 1,6-bisphosphate. UTP + D-Tagatose 6-phosphate <=> UDP + D-Tagatose 1,6-bisphosphate (R03238, EC 2.7.1.11). Catalysed by 6-phosphofructokinase 1: pfkA.
* D-Tagatose 6-phosphate <=> D-Tagatose 1,6-bisphosphate. ITP + D-Tagatose 6-phosphate <=> IDP + D-Tagatose 1,6-bisphosphate (R03239, EC 2.7.1.11). Catalysed by 6-phosphofructokinase 1: pfkA.
* myo-Inositol 4-phosphate <=> myo-Inositol. myo-Inositol 4-phosphate + H2O <=> myo-Inositol + Orthophosphate (R01186, EC 3.1.3.25). Catalysed by myo-inositol-1(or 4)-monophosphatase: suhB.
* Agmatine <=> N-Carbamoylputrescine. Agmatine + H2O <=> N-Carbamoylputrescine + Ammonia (R01416, EC 3.5.3.12). Catalysed by agmatine deiminase: aguA (HDEF_0599).
* N-Carbamoylputrescine <=> Putrescine. N-Carbamoylputrescine + H2O <=> Putrescine + CO2 + Ammonia (R01152, EC 3.5.1.53). Catalysed by N-carbamoylputrescine amidase: aguB (HDEF_0600).
* Putrescine <=> N-Acetylputrescine. Acetyl-CoA + Putrescine <=> CoA + N-Acetylputrescine (R01154, EC 2.3.1.57). Catalysed by diamine N-acetyltransferase: speG (HDEF_0693).
* L-Glutamate 5-semialdehyde <=> L-Glutamate. L-Glutamate 5-semialdehyde + NAD+ + H2O <=> L-Glutamate + NADH + H+ (R00245, EC 1.2.1.88). Catalysed by RHH-type transcriptional regulator, proline utilization regulon repressor / proline dehydrogenase / delta 1-pyrroline-5-carboxylate dehydrogenase: putA.
* sn-Glycerol 3-phosphate <=> Glycerone phosphate. sn-Glycerol 3-phosphate + NAD+ <=> Glycerone phosphate + NADH + H+ (R00842, EC 1.1.1.94). Catalysed by glycerol-3-phosphate dehydrogenase (NAD(P)+): fusion of serine acetyltransferase (HDEF_0792).
* sn-Glycerol 3-phosphate <=> Glycerone phosphate. sn-Glycerol 3-phosphate + NADP+ <=> Glycerone phosphate + NADPH + H+ (R00844, EC 1.1.1.94). Catalysed by glycerol-3-phosphate dehydrogenase (NAD(P)+): fusion of serine acetyltransferase.
* 1-Organyl-2-lyso-sn-glycero-3-phosphocholine <=> 1-Radyl-2-acyl-sn-glycero-3-phosphocholine. 1-Radyl-2-acyl-sn-glycero-3-phosphocholine + H2O <=> 1-Organyl-2-lyso-sn-glycero-3-phosphocholine + Carboxylate (R07387, EC 3.1.1.4). Catalysed by phospholipase A1/A2: pldA.
* 1,2-Diacyl-sn-glycerol <=> Phosphatidate. ATP + 1,2-Diacyl-sn-glycerol <=> ADP + Phosphatidate (R02240, EC 2.7.1.107). Catalysed by diacylglycerol kinase (ATP): HDEF_0227.
* Phytic acid <=> Inositol 1,2,3,5,6-pentakisphosphate. Phytic acid + H2O <=> Inositol 1,2,3,5,6-pentakisphosphate + Orthophosphate (R03372, EC 3.1.3.26). Catalysed by 4-phytase / acid phosphatase: appA.
* CDP-diacylglycerol <=> Phosphatidylglycerophosphate. CDP-diacylglycerol + sn-Glycerol 3-phosphate <=> CMP + Phosphatidylglycerophosphate (R01801, EC 2.7.8.5). Catalysed by CDP-diacylglycerol---glycerol-3-phosphate 3-phosphatidyltransferase: pgsA (HDEF_1530).
* Phosphatidylglycerophosphate <=> Phosphatidylglycerol. Phosphatidylglycerophosphate + H2O <=> Phosphatidylglycerol + Orthophosphate (R02029, EC 3.1.3.27). Catalysed by phosphatidylglycerophosphatase A: pgpA (HDEF_1927); phosphatidylglycerophosphatase B: pgpB (HDEF_0117).
* Cardiolipin <=> Phosphatidylglycerol. 2 Phosphatidylglycerol <=> Cardiolipin + Glycerol (R07390, EC 2.7.8.-). Catalysed by cardiolipin synthase A/B: cls (HDEF_2064).
* D-Glucose 6-phosphate <=> D-Fructose 6-phosphate (R00771, EC 5.3.1.9). Catalysed by glucose-6-phosphate isomerase: pgi.
* Cys-Gly <=> Glycine + L-Cysteine. Cys-Gly + H2O <=> L-Cysteine + Glycine (R00899, EC 3.4.11.1, 3.4.11.2). Catalysed by leucyl aminopeptidase: pepA (HDEF_0221); aminopeptidase N: pepN (HDEF_0876).
* R-S-Cysteinylglycine <=> S-Substituted L-cysteine. R-S-Cysteinylglycine + H2O <=> S-Substituted L-cysteine + Glycine (R04951, EC 3.4.11.1, 3.4.11.2). Catalysed by leucyl aminopeptidase: pepA; aminopeptidase N: pepN.
* Glutathione disulfide <=> Glutathione. 2 Glutathione + NADP+ <=> Glutathione disulfide + NADPH + H+ (R00115, EC 1.8.1.7). Catalysed by glutathione reductase (NADPH): lpd_1 (HDEF_1909).
* L-Asparagine <=> L-Aspartate. ATP + L-Aspartate + L-Glutamine + H2O <=> AMP + Diphosphate + L-Asparagine + L-Glutamate (R00578, EC 6.3.5.4). Catalysed by asparagine synthase (glutamine-hydrolysing): asnB (HDEF_2098).
* ITP <=> IMP. ITP + H2O <=> IMP + Diphosphate (R00720, EC 3.6.1.66). Catalysed by XTP/dITP diphosphohydrolase: rdgB.
* ITP <=> IDP. ATP + IDP <=> ADP + ITP (R00722, EC 2.7.4.6). Catalysed by nucleoside-diphosphate kinase: ndk.
* Acyl-[acyl-carrier protein] <=> trans-2,3-Dehydroacyl-[acyl-carrier protein]. Acyl-[acyl-carrier protein] + NADP+ <=> trans-2,3-Dehydroacyl-[acyl-carrier protein] + NADPH + H+ (R01404, EC 1.3.1.10). Catalysed by enoyl-[acyl-carrier protein] reductase I: fabI.
* Deoxycytidine <=> dCMP. dCMP + H2O <=> Deoxycytidine + Orthophosphate (R01664, EC 3.1.3.89). Catalysed by 5'-deoxynucleotidase: HDEF_1196.
* Pyridoxal <=> Pyridoxamine. Pyridoxamine + H2O + Oxygen <=> Pyridoxal + Ammonia + Hydrogen peroxide (R01710, EC 1.4.3.5). Catalysed by pyridoxamine 5'-phosphate oxidase: pdxH.
* Pyridoxal <=> Pyridoxine. Pyridoxine + Oxygen <=> Pyridoxal + Hydrogen peroxide (R01711, EC 1.4.3.5). Catalysed by pyridoxamine 5'-phosphate oxidase: pdxH.
* (R)-S-Lactoylglutathione <=> (R)-Lactate. (R)-S-Lactoylglutathione + H2O <=> Glutathione + (R)-Lactate (R01736, EC 3.1.2.6). Catalysed by hydroxyacylglutathione hydrolase: gloB (HDEF_2129).
* Arachidonate <=> Phosphatidylcholine. Phosphatidylcholine + H2O <=> 1-Acyl-sn-glycero-3-phosphocholine + Arachidonate (R01317, EC 3.1.1.4). Catalysed by phospholipase A1/A2: pldA.
* Nicotinamide D-ribonucleotide <=> NAD+. ATP + Nicotinamide D-ribonucleotide <=> Diphosphate + NAD+ (R00137, EC 2.7.7.18). Catalysed by nicotinate-nucleotide adenylyltransferase: nadD.
* Deoxyuridine <=> dUMP. dUMP + H2O <=> Deoxyuridine + Orthophosphate (R02102, EC 3.1.3.89). Catalysed by 5'-deoxynucleotidase: HDEF_1196.
* beta-D-Fructose 6-phosphate <=> alpha-D-Glucose 6-phosphate. alpha-D-Glucose 6-phosphate <=> beta-D-Fructose 6-phosphate (R02740, EC 5.3.1.9). Catalysed by glucose-6-phosphate isomerase: pgi.
* 3-Oxoacyl-[acyl-carrier protein] <=> (3R)-3-Hydroxyacyl-[acyl-carrier protein]. (3R)-3-Hydroxyacyl-[acyl-carrier protein] + NADP+ <=> 3-Oxoacyl-[acyl-carrier protein] + NADPH + H+ (R02767, EC 1.1.1.100). Catalysed by 3-oxoacyl-[acyl-carrier protein] reductase: fabG.
* (3R)-3-Hydroxyacyl-[acyl-carrier protein] <=> trans-2,3-Dehydroacyl-[acyl-carrier protein]. (3R)-3-Hydroxyacyl-[acyl-carrier protein] <=> trans-2,3-Dehydroacyl-[acyl-carrier protein] + H2O (R10208, EC 4.2.1.59). Catalysed by 3-hydroxyacyl-[acyl-carrier protein] dehydratase / trans-2-decenoyl-[acyl-carrier protein] isomerase: fabA; 3-hydroxyacyl-[acyl-carrier-protein] dehydratase: fabZ.
* UDP-N-acetylmuramoyl-L-alanine <=> UDP-N-acetylmuramoyl-L-alanyl-D-glutamate. ATP + UDP-N-acetylmuramoyl-L-alanine + D-Glutamate <=> ADP + Orthophosphate + UDP-N-acetylmuramoyl-L-alanyl-D-glutamate (R02783, EC 6.3.2.9). Catalysed by UDP-N-acetylmuramoylalanine--D-glutamate ligase: murD (HDEF_1785).
* UDP-N-acetylmuramoyl-L-alanyl-gamma-D-glutamyl-L-lysine <=> UDPMurNAc(oyl-L-Ala-D-gamma-Glu-L-Lys-D-Ala-D-Ala). ATP + UDP-N-acetylmuramoyl-L-alanyl-gamma-D-glutamyl-L-lysine + D-Alanyl-D-alanine <=> ADP + Orthophosphate + UDPMurNAc(oyl-L-Ala-D-gamma-Glu-L-Lys-D-Ala-D-Ala) (R04573, EC 6.3.2.10). Catalysed by UDP-N-acetylmuramoyl-tripeptide--D-alanyl-D-alanine ligase: murF.
* UDPMurNAc(oyl-L-Ala-D-gamma-Glu-L-Lys-D-Ala-D-Ala) <=> MurAc(oyl-L-Ala-D-gamma-Glu-L-Lys-D-Ala-D-Ala)-diphospho-undecaprenol. UDPMurNAc(oyl-L-Ala-D-gamma-Glu-L-Lys-D-Ala-D-Ala) + di-trans,poly-cis-Undecaprenyl phosphate <=> UMP + MurAc(oyl-L-Ala-D-gamma-Glu-L-Lys-D-Ala-D-Ala)-diphospho-undecaprenol (R05629, EC 2.7.8.13). Catalysed by phospho-N-acetylmuramoyl-pentapeptide-transferase: mraY.
* MurAc(oyl-L-Ala-D-gamma-Glu-L-Lys-D-Ala-D-Ala)-diphospho-undecaprenol <=> Undecaprenyl-diphospho-N-acetylmuramoyl-(N-acetylglucosamine)-L-alanyl-gamma-D-glutamyl-L-lysyl-D-alanyl-D-alanine. MurAc(oyl-L-Ala-D-gamma-Glu-L-Lys-D-Ala-D-Ala)-diphospho-undecaprenol + UDP-N-acetyl-alpha-D-glucosamine <=> Undecaprenyl-diphospho-N-acetylmuramoyl-(N-acetylglucosamine)-L-alanyl-gamma-D-glutamyl-L-lysyl-D-alanyl-D-alanine + UDP (R05662, EC 2.4.1.227). Catalysed by UDP-N-acetylglucosamine--N-acetylmuramyl-(pentapeptide) pyrophosphoryl-undecaprenol N-acetylglucosamine transferase: murG.
* XTP <=> Xanthosine 5'-phosphate. XTP + H2O <=> Xanthosine 5'-phosphate + Diphosphate (R02720, EC 3.6.1.66). Catalysed by XTP/dITP diphosphohydrolase: rdgB.
* Pantetheine <=> Pantetheine 4'-phosphate. ATP + Pantetheine <=> ADP + Pantetheine 4'-phosphate (R02971, EC 2.7.1.33). Catalysed by type I pantothenate kinase: coaA.
* UDP-N-acetylmuramoyl-L-alanine <=> UDP-N-acetylmuramate. ATP + UDP-N-acetylmuramate + L-Alanine <=> ADP + Orthophosphate + UDP-N-acetylmuramoyl-L-alanine (R03193, EC 6.3.2.8). Catalysed by UDP-N-acetylmuramate--alanine ligase: murC (HDEF_1782).
* Carbamate <=> Carbamoyl phosphate. ATP + Carbamate <=> ADP + Carbamoyl phosphate (R01395, EC 6.3.5.5). Catalysed by carbamoyl-phosphate synthase large subunit: carB; carbamoyl-phosphate synthase small subunit: carA.
* L-Selenocysteine <=> L-Alanine + Hydrogen selenide. L-Selenocysteine + Reduced acceptor <=> Hydrogen selenide + L-Alanine + Acceptor (R03599, EC 4.4.1.16). Catalysed by cysteine desulfurase / selenocysteine lyase: sufS (HDEF_0063).
* Linoleate <=> Phosphatidylcholine. Phosphatidylcholine + H2O <=> 1-Acyl-sn-glycero-3-phosphocholine + Linoleate (R07064, EC 3.1.1.4). Catalysed by phospholipase A1/A2: pldA.
* Glutaminyl-tRNA <=> L-Glutamine. ATP + L-Glutamine + tRNA(Gln) <=> AMP + Diphosphate + Glutaminyl-tRNA (R03652, EC 6.1.1.18). Catalysed by glutaminyl-tRNA synthetase: glnS (HDEF_0764).
* 2-Aminoethylphosphonate <=> Phosphonoacetaldehyde. 2-Aminoethylphosphonate + Pyruvate <=> Phosphonoacetaldehyde + L-Alanine (R04152, EC 2.6.1.37). Catalysed by 2-aminoethylphosphonate-pyruvate transaminase: HDEF_0201.
* L-Selenomethionine <=> Selenomethionyl-tRNA(Met). ATP + L-Selenomethionine + tRNA(Met) <=> AMP + Diphosphate + Selenomethionyl-tRNA(Met) (R04773, EC 6.1.1.10). Catalysed by methionyl-tRNA synthetase: metG (HDEF_1807).
* Reduced riboflavin <=> Riboflavin. Reduced riboflavin + NADP+ <=> Riboflavin + NADPH + H+ (R05707, EC 1.5.1.41). Catalysed by NAD(P)H-flavin reductase: fre.
* 1-(1-Alkenyl)-sn-glycero-3-phosphoethanolamine <=> O-1-Alk-1-enyl-2-acyl-sn-glycero-3-phosphoethanolamine. O-1-Alk-1-enyl-2-acyl-sn-glycero-3-phosphoethanolamine + H2O <=> 1-(1-Alkenyl)-sn-glycero-3-phosphoethanolamine + Carboxylate (R07379, EC 3.1.1.4). Catalysed by phospholipase A1/A2: pldA.
* Reduced riboflavin <=> Riboflavin. Reduced riboflavin + NAD+ <=> Riboflavin + NADH + H+ (R09750, EC 1.5.1.41). Catalysed by NAD(P)H-flavin reductase: fre.
* (S)-2-Aminobutanoate <=> gamma-L-Glutamyl-L-2-aminobutyrate. ATP + L-Glutamate + (S)-2-Aminobutanoate <=> ADP + Orthophosphate + gamma-L-Glutamyl-L-2-aminobutyrate (R10993, EC 6.3.2.2). Catalysed by glutamate---cysteine ligase: gshA.
* gamma-L-Glutamyl-L-2-aminobutyrate <=> Ophthalmate. ATP + gamma-L-Glutamyl-L-2-aminobutyrate + Glycine <=> ADP + Orthophosphate + Ophthalmate (R10994, EC 6.3.2.3). Catalysed by glutathione synthase: gshB.
* H. pylori KDO2-lipid IVA <=> Stearoyl-KDO2-lipid IVA. Octadecanoyl-[acyl-carrier protein] + H. pylori KDO2-lipid IVA <=> Stearoyl-KDO2-lipid IVA + Acyl-carrier protein (R12193, EC 2.3.1.-). Catalysed by Kdo2-lipid IVA lauroyltransferase/acyltransferase: lpxL.
* Acyl-[acyl-carrier protein] + Malonyl-[acyl-carrier protein] <=> 3-Oxoacyl-[acyl-carrier protein] + CO2 + Acyl-carrier protein (R02768, EC 2.3.1.179, 2.3.1.41). Catalysed by 3-oxoacyl-[acyl-carrier-protein] synthase I: fabB; 3-oxoacyl-[acyl-carrier-protein] synthase II: fabF.

[Other genes on the map]
* atpB (HDEF_2341): membrane-bound ATP synthase, F0 sector, subunit a, important for FO assembly [K02108]
* atpF (HDEF_2339): membrane-bound ATP synthase, F0 sector, subunit b [K02109]
* atpE (HDEF_2340): membrane-bound ATP synthase, F0 sector, subunit c [K02110]
* atpD (HDEF_2337): membrane-bound ATP synthase, F1 sector, beta-subunit [K02111; EC 7.1.2.2, 7.2.2.1]
* atpA (HDEF_2335): membrane-bound ATP synthase, F1 sector, alpha-subunit [K02112; EC 7.1.2.2, 7.2.2.1]
* atpH (HDEF_2338): membrane-bound ATP synthase, F1 sector, delta-subunit [K02113]
* atpC (HDEF_2334): membrane-bound ATP synthase, F1 sector, epsilon-subunit [K02114]
* atpG (HDEF_2336): membrane-bound ATP synthase, F1 sector, gamma-subunit [K02115]
* cyoC (HDEF_0068): cytochrome o ubiquinol oxidase, subunit III [K02299]
* cyoD (HDEF_0067): cytochrome o ubiquinol oxidase, subunit IV [K02300]
* rfaC (HDEF_0842): ADP-heptose; LPS heptosyl transferase I [K02841; EC 2.4.99.23]
* rfaF (HDEF_0841): ADP-heptose; LPS heptosyltransferase II [K02843; EC 2.4.99.24]
* HDEF_2072: O-antigen biosynthesis protein, Wzy_C domain protein [K02847; EC 2.4.99.26]
* rfaQ (HDEF_0516): lipopolysaccharide core biosynthesis [K02849; EC 2.4.99.25]
* ftsI (HDEF_1789): division-specific transpeptidase, penicillin-binding protein 3 [K03587; EC 3.4.16.4]
* mrcB (HDEF_0862): bifunctional penicillin-binding protein 1b: glycosyl transferase (N-terminal); transpeptidase (C-terminal) [K05365; EC 2.4.99.28, 3.4.16.4]
* mrdA (HDEF_0672): cell elongation-specific transpeptidase of penicillin-binding protein 2 (peptidoglycan synthetase) [K05515; EC 3.4.16.4]
* dacA (HDEF_0674): D-alanyl-D-alanine carboxypeptidase, penicillin-binding protein 5 [K07258; EC 3.4.16.4]

[Modules complete in this genome]
* Shikimate pathway, phosphoenolpyruvate + erythrose-4P => chorismate (M00022)
* De novo purine biosynthesis, PRPP + glutamine => IMP (M00048)
* Adenine ribonucleotide biosynthesis, IMP => ADP,ATP (M00049)
* Guanine ribonucleotide biosynthesis, IMP => GDP,GTP (M00050)
* Pyrimidine ribonucleotide biosynthesis, UMP => UDP/UTP,CDP/CTP (M00052)
* Deoxyribonucleotide biosynthesis, ADP/GDP/CDP/UDP => dATP/dGTP/dCTP/dUTP (M00053)
* KDO2-lipid A biosynthesis, Raetz pathway, LpxL-LpxM type (M00060)
* CMP-KDO biosynthesis, ribulose-5P => CMP-KDO (M00063)
* NADH:quinone oxidoreductase, prokaryotes (M00144)
* Succinate dehydrogenase, prokaryotes (M00149)
* Citrate cycle, first carbon oxidation, oxaloacetate => 2-oxoglutarate (M00010)
* Citrate cycle, second carbon oxidation, 2-oxoglutarate => oxaloacetate (M00011)
* Glycolysis, core module involving three-carbon compounds (M00002)
* Pentose phosphate pathway (Pentose phosphate cycle) (M00004)
* PRPP biosynthesis, ribose-5P => PRPP (M00005)
* Pentose phosphate pathway, oxidative phase, glucose-6P => ribulose-5P (M00006)
* NAD biosynthesis, aspartate => quinolinate => NAD (M00115)
* Ubiquinone biosynthesis, prokaryotes, chorismate (+ polyprenyl-PP) => ubiquinol (M00117)
* Glutathione biosynthesis, glutamate => glutathione (M00118)
* Pentose phosphate pathway, non-oxidative phase, fructose-6P => ribose-5P (M00007)
* Citrate cycle (TCA cycle, Krebs cycle) (M00009)
* Threonine biosynthesis, aspartate => homoserine => threonine (M00018)
* Coenzyme A biosynthesis, pantothenate => CoA (M00120)
* Biotin biosynthesis, pimeloyl-ACP/CoA => biotin (M00123)
* Cytochrome o ubiquinol oxidase (M00417)
* Pimeloyl-ACP biosynthesis, BioC-BioH pathway, malonyl-ACP => pimeloyl-ACP (M00572)
* F-type ATPase, prokaryotes and chloroplasts (M00157)
* Phosphate acetyltransferase-acetate kinase pathway, acetyl-CoA => acetate (M00579)
* Fatty acid biosynthesis, initiation (M00082)
* Fatty acid biosynthesis, elongation (M00083)
* Pyruvate oxidation, pyruvate => acetyl-CoA (M00307)
* Phosphatidylethanolamine (PE) biosynthesis, PA => PS => PE (M00093)
* Lipoic acid biosynthesis, plants and bacteria, octanoyl-ACP => dihydrolipoyl-E2/H (M00881)
* Pyrimidine deoxyribonucleotide biosynthesis, UDP => dTTP (M00938)
* Proline degradation, proline => glutamate (M00970)
* UDP-GlcNAc biosynthesis, prokaryotes, Fru-6P => UDP-GlcNAc (M00909)
* UDP-MurNAc biosynthesis, Fru-6P => UDP-MurNAc (M00995)
* PreQ1 biosynthesis, GTP => 7-Aminomethyl-7-deazaguanine (M00988)
